# Citrate cycle (TCA cycle) - Bacillus thuringiensis serovar thuringiensis IS5056
KEGG pathway btht00020
Organism: Bacillus thuringiensis serovar thuringiensis IS5056 (Prokaryotes > Bacteria > Bacilli > Bacillus)
Genes are placed on KEGG's reference pathway by orthology. The organism may not use every step.
Class: Metabolism > Carbohydrate metabolism

The citrate cycle (TCA cycle, Krebs cycle) is an important aerobic pathway for the final steps of the oxidation of carbohydrates and fatty acids. The cycle starts with acetyl-CoA, the activated form of acetate, derived from glycolysis and pyruvate oxidation for carbohydrates and from beta oxidation of fatty acids. The two-carbon acetyl group in acetyl-CoA is transferred to the four-carbon compound of oxaloacetate to form the six-carbon compound of citrate. In a series of reactions two carbons in citrate are oxidized to CO2 and the reaction pathway supplies NADH for use in the oxidative phosphorylation and other metabolic processes. The pathway also supplies important precursor metabolites including 2-oxoglutarate. At the end of the cycle the remaining four-carbon part is transformed back to oxaloacetate. According to the genome sequence data, many organisms seem to lack genes for the full cycle, but contain genes for specific segments.

Citrate cycle (TCA cycle, Krebs cycle) (module M00009, complete in this genome):
(1) Acetyl-CoA + Oxaloacetate <=> Citrate. Citrate + CoA <=> Acetyl-CoA + H2O + Oxaloacetate (R00351, EC 2.3.3.1). Catalysed by citrate synthase: H175_ch4688, H175_ch2284.
(2) Citrate <=> Isocitrate. Citrate <=> cis-Aconitate + H2O (R01325, EC 4.2.1.3). Catalysed by aconitate hydratase: H175_ch3621. Then: Isocitrate <=> cis-Aconitate + H2O (R01900, EC 4.2.1.3). Catalysed by aconitate hydratase: H175_ch3621. Alternatively: Citrate <=> Isocitrate (R01324, EC 4.2.1.3). Catalysed by aconitate hydratase: H175_ch3621.
(3) Isocitrate => 2-Oxoglutarate. Isocitrate + NADP+ <=> Oxalosuccinate + NADPH + H+ (R01899, EC 1.1.1.42). Catalysed by isocitrate dehydrogenase: H175_ch4687. Then: Oxalosuccinate <=> 2-Oxoglutarate + CO2 (R00268, EC 1.1.1.42). Catalysed by isocitrate dehydrogenase: H175_ch4687. Alternatively: Isocitrate + NADP+ <=> 2-Oxoglutarate + CO2 + NADPH + H+ (R00267, EC 1.1.1.42). Catalysed by isocitrate dehydrogenase: H175_ch4687.
(4) 2-Oxoglutarate + Enzyme N6-(lipoyl)lysine => [Dihydrolipoyllysine-residue succinyltransferase] S-succinyldihydrolipoyllysine. 2-Oxoglutarate + Thiamin diphosphate <=> 3-Carboxy-1-hydroxypropyl-ThPP + CO2 (R00621, EC 1.2.4.2). Catalysed by 2-oxoglutarate dehydrogenase E1 component: H175_ch1207. Then: 3-Carboxy-1-hydroxypropyl-ThPP + Enzyme N6-(lipoyl)lysine <=> [Dihydrolipoyllysine-residue succinyltransferase] S-succinyldihydrolipoyllysine + Thiamin diphosphate (R03316, EC 1.2.4.2). Catalysed by 2-oxoglutarate dehydrogenase E1 component: H175_ch1207. Alternatively: 2-Oxoglutarate + Enzyme N6-(lipoyl)lysine <=> [Dihydrolipoyllysine-residue succinyltransferase] S-succinyldihydrolipoyllysine + CO2 (R01700, EC 1.2.4.2). Catalysed by 2-oxoglutarate dehydrogenase E1 component: H175_ch1207.
(5) [Dihydrolipoyllysine-residue succinyltransferase] S-succinyldihydrolipoyllysine <=> Succinyl-CoA + Enzyme N6-(dihydrolipoyl)lysine. Succinyl-CoA + Enzyme N6-(dihydrolipoyl)lysine <=> CoA + [Dihydrolipoyllysine-residue succinyltransferase] S-succinyldihydrolipoyllysine (R02570, EC 2.3.1.61). Catalysed by 2-oxoglutarate dehydrogenase E2 component (dihydrolipoamide succinyltransferase): H175_ch1206.
(6) Enzyme N6-(dihydrolipoyl)lysine <=> Enzyme N6-(lipoyl)lysine. Enzyme N6-(dihydrolipoyl)lysine + NAD+ <=> Enzyme N6-(lipoyl)lysine + NADH + H+ (R07618, EC 1.8.1.4). Catalysed by dihydrolipoyl dehydrogenase: H175_ch4245, H175_ch4037, H175_ch2814.
* Alternative to steps 4-5: 2-Oxoglutarate <=> Succinyl-CoA. 2 Reduced ferredoxin + Succinyl-CoA + CO2 + 2 H+ <=> 2 Oxidized ferredoxin + 2-Oxoglutarate + CoA (R01197, EC 1.2.7.11, 1.2.7.3). Catalysed by 2-oxoglutarate/2-oxoacid ferredoxin oxidoreductase subunit alpha: H175_ch3777; 2-oxoglutarate/2-oxoacid ferredoxin oxidoreductase subunit beta: H175_ch3776.
(7) Succinyl-CoA <=> Succinate. ATP + Succinate + CoA <=> ADP + Orthophosphate + Succinyl-CoA (R00405, EC 6.2.1.5). Catalysed by succinyl-CoA synthetase alpha subunit: H175_ch3895; succinyl-CoA synthetase beta subunit: H175_ch3896. Alternatively: Succinyl-CoA + Acetate <=> Acetyl-CoA + Succinate (R10343, EC 2.8.3.18). Catalysed by succinyl-CoA:acetate CoA-transferase: H175_ch1749.
(8) Succinate <=> Fumarate. Quinone + Succinate <=> Hydroquinone + Fumarate (R02164, EC 1.3.5.1). Catalysed by succinate dehydrogenase flavoprotein subunit: H175_ch4609; succinate dehydrogenase iron-sulfur subunit: H175_ch4608; succinate dehydrogenase cytochrome b subunit: H175_ch4610.
(9) Fumarate <=> (S)-Malate. (S)-Malate <=> Fumarate + H2O (R01082, EC 4.2.1.2). Catalysed by fumarate hydratase, class I: H175_ch0411; fumarate hydratase, class II: H175_ch1667.
(10) (S)-Malate => Oxaloacetate. (S)-Malate + NAD+ <=> Oxaloacetate + NADH + H+ (R00342, EC 1.1.1.37). Catalysed by malate dehydrogenase: H175_ch4686. Alternatively: (S)-Malate + Quinone <=> Oxaloacetate + Hydroquinone (R00361, EC 1.1.5.4). Catalysed by malate dehydrogenase (quinone): H175_ch3010.

Pyruvate oxidation, pyruvate => acetyl-CoA (module M00307, complete in this genome):
(1) Pyruvate + Thiamin diphosphate => 2-(alpha-Hydroxyethyl)thiamine diphosphate. Pyruvate + Thiamin diphosphate <=> 2-(alpha-Hydroxyethyl)thiamine diphosphate + CO2 (R00014, EC 1.2.4.1). Catalysed by pyruvate dehydrogenase E1 component subunit alpha: H175_ch4040; pyruvate dehydrogenase E1 component subunit beta: H175_ch4039.
(2) 2-(alpha-Hydroxyethyl)thiamine diphosphate + Enzyme N6-(lipoyl)lysine <=> [Dihydrolipoyllysine-residue acetyltransferase] S-acetyldihydrolipoyllysine + Thiamin diphosphate (R03270, EC 1.2.4.1). Catalysed by pyruvate dehydrogenase E1 component subunit alpha: H175_ch4040; pyruvate dehydrogenase E1 component subunit beta: H175_ch4039.
(3) [Dihydrolipoyllysine-residue acetyltransferase] S-acetyldihydrolipoyllysine <=> Acetyl-CoA + Enzyme N6-(dihydrolipoyl)lysine. Acetyl-CoA + Enzyme N6-(dihydrolipoyl)lysine <=> CoA + [Dihydrolipoyllysine-residue acetyltransferase] S-acetyldihydrolipoyllysine (R02569, EC 2.3.1.12). Catalysed by pyruvate dehydrogenase E2 component (dihydrolipoyllysine-residue acetyltransferase): H175_ch2815, H175_ch4038.
* Alternative to steps 1-3: Pyruvate => Acetyl-CoA. Pyruvate + CoA + NAD+ <=> Acetyl-CoA + CO2 + NADH + H+ (R00209, EC 1.2.1.104). Catalysed by pyruvate dehydrogenase E1 component subunit alpha: H175_ch4040; pyruvate dehydrogenase E1 component subunit beta: H175_ch4039; dihydrolipoyl dehydrogenase: H175_ch4245, H175_ch4037, H175_ch2814; pyruvate dehydrogenase E2 component (dihydrolipoyllysine-residue acetyltransferase): H175_ch2815, H175_ch4038. Alternatively: 2 Reduced ferredoxin + Acetyl-CoA + CO2 + 2 H+ <=> 2 Oxidized ferredoxin + Pyruvate + CoA (R01196, EC 1.2.7.11). Catalysed by 2-oxoglutarate/2-oxoacid ferredoxin oxidoreductase subunit alpha: H175_ch3777; 2-oxoglutarate/2-oxoacid ferredoxin oxidoreductase subunit beta: H175_ch3776.
(4) Enzyme N6-(dihydrolipoyl)lysine <=> Enzyme N6-(lipoyl)lysine. Reaction R07618 (H175_ch4245, H175_ch4037, H175_ch2814), as in step 6 of module M00009.

Further reactions:
* Oxaloacetate => Phosphoenolpyruvate. ATP + Oxaloacetate <=> ADP + Phosphoenolpyruvate + CO2 (R00341, EC 4.1.1.49). Catalysed by phosphoenolpyruvate carboxykinase (ATP): H175_ch4867.
* Pyruvate => Oxaloacetate. ATP + Pyruvate + HCO3- <=> ADP + Orthophosphate + Oxaloacetate (R00344, EC 6.4.1.1). Catalysed by pyruvate carboxylase: H175_ch4015.

Compounds on the reference map, across all species:
Pyruvate; Acetyl-CoA; 2-Oxoglutarate; Oxaloacetate; Succinate; Thiamin diphosphate; Phosphoenolpyruvate; Succinyl-CoA; Fumarate; (S)-Malate; Citrate; Isocitrate; cis-Aconitate; 2-(alpha-Hydroxyethyl)thiamine diphosphate; Oxalosuccinate; 3-Carboxy-1-hydroxypropyl-ThPP; Enzyme N6-(lipoyl)lysine; Enzyme N6-(dihydrolipoyl)lysine; [Dihydrolipoyllysine-residue succinyltransferase] S-succinyldihydrolipoyllysine; [Dihydrolipoyllysine-residue acetyltransferase] S-acetyldihydrolipoyllysine

Modules complete in this genome:
* Citrate cycle, first carbon oxidation, oxaloacetate => 2-oxoglutarate (M00010)
* Citrate cycle, second carbon oxidation, 2-oxoglutarate => oxaloacetate (M00011)
* Gluconeogenesis, oxaloacetate => fructose-6P (M00003)
* Citrate cycle (TCA cycle, Krebs cycle) (M00009)
* Pyruvate oxidation, pyruvate => acetyl-CoA (M00307)
* Methylcitrate cycle (M00982)

Related pathways:
* Glycolysis / Gluconeogenesis; Ascorbate and aldarate metabolism; Fatty acid biosynthesis; Fatty acid degradation; Oxidative phosphorylation; Arginine biosynthesis; Alanine, aspartate and glutamate metabolism; Valine, leucine and isoleucine degradation; Tyrosine metabolism; D-Amino acid metabolism; Glyoxylate and dicarboxylate metabolism
